Tetrahydrobiopterin metabolism in Acinetobacter radioresistens SH164
Subsystem of AGORA2 Acinetobacter radioresistens SH164, a genome-scale metabolic model of Acinetobacter radioresistens SH164, version 2.01. It holds 3 reactions and 2 genes.

reaction | equation | compartment | EC | gene rule | PMID
DHPR: 6, 7-Dihydropteridine Reductase | 6,7-dihydrobiopterin + H+ + NADH => NAD+ + 5,6,7,8-tetrahydrobiopterin | cytosol | 1.5.1.34 | HMPREF0018_RS08975 | -
GTPCI: GTP Cyclohydrolase I | GTP + H2O => 7,8-dihydroneopterin 3-triphosphate(4-) + Formate + H+ | cytosol | 3.5.4.16 | 575589.3.415_1.peg | -
r0398: NADPH:6, 7-Dihydropteridine Oxidoreductase Ec:1.5.1.34 | 6,7-dihydrobiopterin + H+ + NADPH => NADP+ + 5,6,7,8-tetrahydrobiopterin | cytosol | - | HMPREF0018_RS08975 | -

Genes: HMPREF0018_RS08975, 575589.3.415_1.peg